6D02 (sirno/niche_expansion_data): Methionine Metabolism
Organism: an organism or community that the file does not name
18 reactions and 14 genes.
The model file names no subsystems; reactions are grouped by the subsystem or pathway that their identifiers have in BiGG, VMH, KEGG or MetaCyc, so a group may be only a fragment of its pathway.

1. Homoserine O trans acetylase (HSERTA), EC 2.3.1.31
   Acetyl-CoA + L-Homoserine <=> CoA + O Acetyl L homoserine  (cytosol)

2. O acetylhomoserine  thiol  lyase (AHSERL2), EC 2.5.1.49
   Hydrogen sulfide + O Acetyl L homoserine => Acetate + H+ + L-Homocysteine  (cytosol)
   Genes: SEED_fig_226_8_peg_2398 or SEED_fig_226_8_peg_3267

3. Methionine synthase (METS), EC 2.1.1.13
   5-Methyltetrahydrofolate + L-Homocysteine => H+ + L-Methionine + 5,6,7,8-Tetrahydrofolate  (cytosol)
   Genes: SEED_fig_226_8_peg_2384

4. Methionine adenosyltransferase (METAT), EC 2.5.1.6
   ATP + H2O + L-Methionine => S-Adenosyl-L-methionine + Phosphate + Diphosphate  (cytosol)
   Genes: SEED_fig_226_8_peg_209

5. Cytosine 5 methyltransferase (CYTOM), EC 2.1.1.37
   S-Adenosyl-L-methionine + Cytosine <=> S-Adenosyl-L-homocysteine + H+ + 5-Methylcytosine  (cytosol)
   Genes: SEED_fig_226_8_peg_1137

6. S-adenosylhomocysteine nucleosidase (AHCYSNS), EC 3.2.2.9
   S-Adenosyl-L-homocysteine + H2O => Adenine + S-Ribosyl-L-homocysteine  (cytosol)
   Genes: SEED_fig_226_8_peg_2086

7. Methionine g lyase (METGL), EC 4.4.1.11
   H2O + L-Methionine => 2-Oxobutanoate + Ammonium + Methanethiol  (cytosol)
   Genes: SEED_fig_226_8_peg_2398

8. Methionine oxidation (spontaneous) (METOX1s)
   Hydrogen peroxide + L-Methionine => H2O + L-Methionine Sulfoxide  (cytosol)
   Genes: none (spontaneous)

9. L-methionine-S-oxide reductase (METSOXR1), EC 1.8.4.14
   L-Methionine Sulfoxide + Reduced thioredoxin => H2O + L-Methionine + Oxidized thioredoxin  (cytosol)
   Genes: SEED_fig_226_8_peg_2053 or SEED_fig_226_8_peg_297 or SEED_fig_226_8_peg_3045 or (SEED_fig_226_8_peg_2882 and SEED_fig_226_8_peg_297) or (SEED_fig_226_8_peg_297 and SEED_fig_226_8_peg_3045)

10. Methionine oxidation 2 (spontaneous) (METOX2s)
   Hydrogen peroxide + L-Methionine => H2O + L-methionine-R-sulfoxide  (cytosol)
   Genes: none (spontaneous)

11. L-methionine-R-sulfoxide reductase (METSOXR2), EC 1.8.4.14
   L-methionine-R-sulfoxide + Reduced thioredoxin => H2O + L-Methionine + Oxidized thioredoxin  (cytosol)
   Genes: SEED_fig_226_8_peg_2053 or SEED_fig_226_8_peg_3045 or SEED_fig_226_8_peg_3049 or (SEED_fig_226_8_peg_2882 and SEED_fig_226_8_peg_3049) or (SEED_fig_226_8_peg_3045 and SEED_fig_226_8_peg_3049)

12. METS (METS_1), EC 2.1.1.13
   5-Methyltetrahydrofolate + L-Homocysteine => L-Methionine + 5,6,7,8-Tetrahydrofolate  (cytosol)
   Genes: SEED_fig_226_8_peg_2384

13. Metb1 (METB1), EC 2.5.1.48
   L-Cysteine + O Acetyl L homoserine => Acetate + L-Cystathionine + H+  (cytosol)
   Genes: SEED_fig_226_8_peg_2398

14. Cystathionine b-lyase (CYSTL), EC 4.4.1.8
   L-Cystathionine + H2O => L-Homocysteine + Ammonium + Pyruvate  (cytosol)
   Genes: SEED_fig_226_8_peg_3431

15. Homoserine O-succinyltransferase (HSST), EC 2.3.1.46
   L-Homoserine + Succinyl-CoA => CoA + O-Succinyl-L-homoserine  (cytosol)
   Genes: SEED_fig_226_8_peg_1824

16. O-succinylhomoserine lyase (L-cysteine) (SHSL1), EC 2.5.1.48
   L-Cysteine + O-Succinyl-L-homoserine => L-Cystathionine + H+ + Succinate  (cytosol)
   Genes: SEED_fig_226_8_peg_2398 or SEED_fig_226_8_peg_2529

17. O-succinylhomoserine lyase (H2S) (SHSL2r), EC 2.5.1.48
   Hydrogen sulfide + O-Succinyl-L-homoserine => H+ + L-Homocysteine + Succinate  (cytosol)
   Genes: SEED_fig_226_8_peg_2398

18. O succinylhomoserine lyase  elimination   reversible (SHSL4r), EC 4.2.99.9
   H2O + O-Succinyl-L-homoserine => 2-Oxobutanoate + H+ + Ammonium + Succinate  (cytosol)
   Genes: SEED_fig_226_8_peg_2398

Genes: SEED_fig_226_8_peg_2086, SEED_fig_226_8_peg_2398, SEED_fig_226_8_peg_3267, SEED_fig_226_8_peg_3431, SEED_fig_226_8_peg_1137, SEED_fig_226_8_peg_1824, SEED_fig_226_8_peg_209, SEED_fig_226_8_peg_2384, SEED_fig_226_8_peg_2053, SEED_fig_226_8_peg_297, SEED_fig_226_8_peg_3045, SEED_fig_226_8_peg_2882, SEED_fig_226_8_peg_3049, SEED_fig_226_8_peg_2529